Pathway: C5-Branched dibasic acid metabolism - Corynebacterium diphtheriae PW8
KEGG pathway cdw00660
Organism: Corynebacterium diphtheriae PW8 (Prokaryotes > Bacteria > Actinomycetota > Corynebacterium)
Genes are placed on KEGG's reference pathway by orthology. The organism may not use every step.
Class: Metabolism > Carbohydrate metabolism

[Isoleucine biosynthesis, pyruvate => 2-oxobutanoate (module M00535, partly present)]
Step 1: Pyruvate => (R)-2-Methylmalate. Reaction R07399. No gene is listed for this step.
Step 2: (R)-2-Methylmalate <=> 2-Methylmaleate. (R)-2-Methylmalate <=> 2-Methylmaleate + H2O (R03896, EC 4.2.1.35). Catalysed by 3-isopropylmalate/(R)-2-methylmalate dehydratase large subunit: leuC (CDPW8_1105); 3-isopropylmalate/(R)-2-methylmalate dehydratase small subunit: leuD (CDPW8_1106).
Step 3: 2-Methylmaleate <=> D-erythro-3-Methylmalate. 2-Methylmaleate + H2O <=> D-erythro-3-Methylmalate (R03898, EC 4.2.1.35). Catalysed by 3-isopropylmalate/(R)-2-methylmalate dehydratase large subunit: leuC; 3-isopropylmalate/(R)-2-methylmalate dehydratase small subunit: leuD.
Step 4: D-erythro-3-Methylmalate <=> 2-Oxobutanoate. 2-Oxobutanoate + CO2 + NADH + H+ <=> D-erythro-3-Methylmalate + NAD+ (R00994, EC 1.1.1.85). Catalysed by 3-isopropylmalate dehydrogenase: leuB (CDPW8_1081).

[Further reactions]
- Pyruvate => (S)-2-Acetolactate. (S)-2-Acetolactate + CO2 <=> 2 Pyruvate (R00226, EC 2.2.1.6). Catalysed by acetolactate synthase I/II/III large subunit: ilvB (CDPW8_1074); acetolactate synthase I/III small subunit: ilvN (CDPW8_1075).
- (S)-2-Acetolactate => (R)-Acetoin. (S)-2-Acetolactate <=> (R)-Acetoin + CO2 (R02948, EC 4.1.1.5). Catalysed by acetolactate decarboxylase: alsD (CDPW8_0954).
